Pathway: Carbon metabolism - Bradyrhizobium barranii subsp. barranii
KEGG pathway bban01200
Organism: Bradyrhizobium barranii subsp. barranii (Prokaryotes > Bacteria > Alphaproteobacteria > Bradyrhizobium)
Derived from the reference map by orthology, which does not show that the pathway is active here.
Class: Pathway map

Carbon metabolism is the most basic aspect of life. This map presents an overall view of central carbon metabolism, where the number of carbons is shown for each compound denoted by a circle, excluding a cofactor (CoA, CoM, THF, or THMPT) that is replaced by an asterisk. The map contains carbon utilization pathways of glycolysis (map00010), pentose phosphate pathway (map00030), and citrate cycle (map00020), and six known carbon fixation pathways (map00710 and map00720) as well as some pathways of methane metabolism (map00680). The six carbon fixation pathways are: (1) reductive pentose phosphate cycle (Calvin cycle) in plants and cyanobacteria that perform oxygenic photosynthesis, (2) reductive citrate cycle in photosynthetic green sulfur bacteria and some chemolithoautotrophs, (3) 3-hydroxypropionate bi-cycle in photosynthetic green nonsulfur bacteria, two variants of 4-hydroxybutyrate pathways in Crenarchaeota called (4) hydroxypropionate-hydroxybutyrate cycle and (5) dicarboxylate-hydroxybutyrate cycle, and (6) reductive acetyl-CoA pathway in methanogenic bacteria.

## Reductive pentose phosphate cycle (Calvin cycle) (module M00165, complete in this genome)
1. CO2 + D-Ribulose 1,5-bisphosphate => 3-Phospho-D-glycerate. D-Ribulose 1,5-bisphosphate + CO2 + H2O <=> 2 3-Phospho-D-glycerate (R00024, EC 4.1.1.39). Catalysed by ribulose-bisphosphate carboxylase large chain: J4G43_014270; ribulose-bisphosphate carboxylase small chain: J4G43_014275.
2. 3-Phospho-D-glycerate <=> 3-Phospho-D-glyceroyl phosphate. ATP + 3-Phospho-D-glycerate <=> ADP + 3-Phospho-D-glyceroyl phosphate (R01512, EC 2.7.2.3). Catalysed by phosphoglycerate kinase: J4G43_046205.
3. 3-Phospho-D-glyceroyl phosphate <=> D-Glyceraldehyde 3-phosphate. D-Glyceraldehyde 3-phosphate + Orthophosphate + NAD+ <=> 3-Phospho-D-glyceroyl phosphate + NADH + H+ (R01061, EC 1.2.1.12). Catalysed by glyceraldehyde 3-phosphate dehydrogenase (phosphorylating): gap (J4G43_046200).
4. D-Glyceraldehyde 3-phosphate <=> Glycerone phosphate (R01015, EC 5.3.1.1). Catalysed by triosephosphate isomerase (TIM): tpiA (J4G43_029080).
5. D-Glyceraldehyde 3-phosphate + Glycerone phosphate <=> D-Fructose 1,6-bisphosphate. D-Fructose 1,6-bisphosphate <=> Glycerone phosphate + D-Glyceraldehyde 3-phosphate (R01068, EC 4.1.2.13). Catalysed by fructose-bisphosphate aldolase, class I: J4G43_046215; fructose-bisphosphate aldolase, class II: fba (J4G43_014265), fba (J4G43_046210).
6. D-Fructose 1,6-bisphosphate => D-Fructose 6-phosphate. D-Fructose 1,6-bisphosphate + H2O <=> D-Fructose 6-phosphate + Orthophosphate (R00762, EC 3.1.3.11). Catalysed by fructose-1,6-bisphosphatase I: J4G43_014250; fructose-1,6-bisphosphatase II / sedoheptulose-1,7-bisphosphatase: glpX (J4G43_025070).
7. D-Fructose 6-phosphate + D-Glyceraldehyde 3-phosphate <=> D-Erythrose 4-phosphate + D-Xylulose 5-phosphate (R01067, EC 2.2.1.1). Catalysed by transketolase: tkt (J4G43_010585), tkt (J4G43_014260), tkt (J4G43_046195).
8. D-Erythrose 4-phosphate + Glycerone phosphate => Sedoheptulose 1,7-bisphosphate. Sedoheptulose 1,7-bisphosphate <=> Glycerone phosphate + D-Erythrose 4-phosphate (R01829, EC 4.1.2.13). Catalysed by fructose-bisphosphate aldolase, class I: J4G43_046215; fructose-bisphosphate aldolase, class II: fba.
9. From the product of step 7: D-Erythrose 4-phosphate + D-Fructose 6-phosphate <=> Sedoheptulose 7-phosphate + D-Glyceraldehyde 3-phosphate. Sedoheptulose 7-phosphate + D-Glyceraldehyde 3-phosphate <=> D-Erythrose 4-phosphate + D-Fructose 6-phosphate (R08575, EC 2.2.1.2). Catalysed by transaldolase: tal (J4G43_010610); transaldolase / glucose-6-phosphate isomerase: J4G43_041600.
10. From the product of step 8: Sedoheptulose 1,7-bisphosphate => Sedoheptulose 7-phosphate. Sedoheptulose 1,7-bisphosphate + H2O <=> Sedoheptulose 7-phosphate + Orthophosphate (R01845, EC 3.1.3.11, 3.1.3.37). Catalysed by fructose-1,6-bisphosphatase II / sedoheptulose-1,7-bisphosphatase: glpX.
11. Sedoheptulose 7-phosphate + D-Glyceraldehyde 3-phosphate <=> D-Ribose 5-phosphate + D-Xylulose 5-phosphate (R01641, EC 2.2.1.1). Catalysed by transketolase: tkt.
12. D-Ribose 5-phosphate <=> D-Ribulose 5-phosphate (R01056, EC 5.3.1.6). Catalysed by ribose 5-phosphate isomerase A: rpiA (J4G43_020600); ribose 5-phosphate isomerase B: rpiB (J4G43_022965).
13. From the product of step 11: D-Xylulose 5-phosphate <=> D-Ribulose 5-phosphate. D-Ribulose 5-phosphate <=> D-Xylulose 5-phosphate (R01529, EC 5.1.3.1). Catalysed by ribulose-phosphate 3-epimerase: rpe (J4G43_014285), rpe (J4G43_034050).
14. D-Ribulose 5-phosphate => D-Ribulose 1,5-bisphosphate. ATP + D-Ribulose 5-phosphate <=> ADP + D-Ribulose 1,5-bisphosphate (R01523, EC 2.7.1.19). Catalysed by phosphoribulokinase: J4G43_014255.

## Pentose phosphate pathway (Pentose phosphate cycle) (module M00004, complete in this genome)
1. beta-D-Glucose 6-phosphate => D-Glucono-1,5-lactone 6-phosphate. beta-D-Glucose 6-phosphate + NADP+ <=> D-Glucono-1,5-lactone 6-phosphate + NADPH + H+ (R02736, EC 1.1.1.363, 1.1.1.49). Catalysed by glucose-6-phosphate 1-dehydrogenase: zwf (J4G43_010590), zwf (J4G43_041610). Alternatively: beta-D-Glucose 6-phosphate + NAD+ <=> D-Glucono-1,5-lactone 6-phosphate + NADH + H+ (R10907, EC 1.1.1.363). Catalysed by glucose-6-phosphate 1-dehydrogenase: zwf.
2. D-Glucono-1,5-lactone 6-phosphate => 6-Phospho-D-gluconate. D-Glucono-1,5-lactone 6-phosphate + H2O <=> 6-Phospho-D-gluconate (R02035, EC 3.1.1.31). Catalysed by 6-phosphogluconolactonase: pgl (J4G43_041615); 6-phosphogluconolactonase: J4G43_003410.
3. 6-Phospho-D-gluconate => D-Ribulose 5-phosphate. 6-Phospho-D-gluconate + NADP+ <=> D-Ribulose 5-phosphate + CO2 + NADPH + H+ (R01528, EC 1.1.1.44). Catalysed by 6-phosphogluconate dehydrogenase: gnd (J4G43_010595), gnd (J4G43_041605). Alternatively: 6-Phospho-D-gluconate + NAD+ <=> D-Ribulose 5-phosphate + CO2 + NADH + H+ (R10221, EC 1.1.1.343). Catalysed by 6-phosphogluconate dehydrogenase: gnd.
4. D-Ribulose 5-phosphate <=> D-Xylulose 5-phosphate. Reaction R01529 (rpe), as in step 13 of module M00165.
5. From the product of step 3: D-Ribulose 5-phosphate <=> D-Ribose 5-phosphate. Reaction R01056 (rpiA, rpiB), as in step 12 of module M00165.
6. D-Ribose 5-phosphate + D-Xylulose 5-phosphate <=> Sedoheptulose 7-phosphate + D-Glyceraldehyde 3-phosphate. Reaction R01641 (tkt), as in step 11 of module M00165.
7. Sedoheptulose 7-phosphate + D-Glyceraldehyde 3-phosphate <=> D-Erythrose 4-phosphate + D-Fructose 6-phosphate. Reaction R08575 (tal, J4G43_041600), as in step 9 of module M00165.
8. D-Erythrose 4-phosphate + D-Xylulose 5-phosphate <=> D-Fructose 6-phosphate + D-Glyceraldehyde 3-phosphate. Reaction R01067 (tkt), as in step 7 of module M00165.
9. D-Fructose 6-phosphate <=> alpha-D-Glucose 6-phosphate. alpha-D-Glucose 6-phosphate <=> D-Fructose 6-phosphate (R13199, EC 5.3.1.9). Catalysed by transaldolase / glucose-6-phosphate isomerase: J4G43_041600.
10. alpha-D-Glucose 6-phosphate <=> beta-D-Glucose 6-phosphate (R02739, EC 5.3.1.9). Catalysed by transaldolase / glucose-6-phosphate isomerase: J4G43_041600.

## Glycolysis (Embden-Meyerhof pathway), glucose => pyruvate (module M00001, complete in this genome)
1. alpha-D-Glucose => alpha-D-Glucose 6-phosphate. ATP + alpha-D-Glucose <=> ADP + alpha-D-Glucose 6-phosphate (R01786, EC 2.7.1.2). Catalysed by glucokinase: glk (J4G43_027375). Alternatively: Polyphosphate + alpha-D-Glucose <=> Polyphosphate + alpha-D-Glucose 6-phosphate (R02189, EC 2.7.1.63). Catalysed by polyphosphate glucokinase: J4G43_010605.
2. alpha-D-Glucose 6-phosphate <=> D-Fructose 6-phosphate. Reaction R13199 (J4G43_041600), as in step 9 of module M00004.
3. D-Fructose 6-phosphate => D-Fructose 1,6-bisphosphate. ATP + D-Fructose 6-phosphate <=> ADP + D-Fructose 1,6-bisphosphate (R00756, EC 2.7.1.11). Catalysed by ATP-dependent phosphofructokinase / diphosphate-dependent phosphofructokinase: J4G43_012460.
4. D-Fructose 1,6-bisphosphate <=> Glycerone phosphate + D-Glyceraldehyde 3-phosphate. Reaction R01068 (J4G43_046215, fba), as in step 5 of module M00165.
5. Glycerone phosphate <=> D-Glyceraldehyde 3-phosphate. Reaction R01015 (tpiA), as in step 4 of module M00165.
6. D-Glyceraldehyde 3-phosphate <=> 3-Phospho-D-glyceroyl phosphate. Reaction R01061 (gap), as in step 3 of module M00165.
7. 3-Phospho-D-glyceroyl phosphate <=> 3-Phospho-D-glycerate. Reaction R01512 (J4G43_046205), as in step 2 of module M00165.
8. 3-Phospho-D-glycerate <=> 2-Phospho-D-glycerate. 2-Phospho-D-glycerate <=> 3-Phospho-D-glycerate (R01518, EC 5.4.2.11). Catalysed by 2,3-bisphosphoglycerate-dependent phosphoglycerate mutase: J4G43_000920.
9. 2-Phospho-D-glycerate <=> Phosphoenolpyruvate. 2-Phospho-D-glycerate <=> Phosphoenolpyruvate + H2O (R00658, EC 4.2.1.11). Catalysed by enolase 1/2/3: eno (J4G43_028985).
10. Phosphoenolpyruvate => Pyruvate. ATP + Pyruvate <=> ADP + Phosphoenolpyruvate (R00200, EC 2.7.1.40). Catalysed by pyruvate kinase: pyk (J4G43_009725).

## Citrate cycle (TCA cycle, Krebs cycle) (module M00009, complete in this genome)
1. Acetyl-CoA + Oxaloacetate <=> Citrate. Citrate + CoA <=> Acetyl-CoA + H2O + Oxaloacetate (R00351, EC 2.3.3.1). Catalysed by citrate synthase: gltA (J4G43_029200), J4G43_050240, J4G43_050245.
2. Citrate => Isocitrate. Citrate <=> cis-Aconitate + H2O (R01325, EC 4.2.1.3). Catalysed by aconitate hydratase A / 2-methylisocitrate dehydratase: acnA (J4G43_002060). Then: Isocitrate <=> cis-Aconitate + H2O (R01900, EC 4.2.1.3). Catalysed by aconitate hydratase A / 2-methylisocitrate dehydratase: acnA. Alternatively: Citrate <=> Isocitrate (R01324, EC 4.2.1.3). Catalysed by aconitate hydratase A / 2-methylisocitrate dehydratase: acnA.
3. Isocitrate => 2-Oxoglutarate. Isocitrate + NADP+ <=> Oxalosuccinate + NADPH + H+ (R01899, EC 1.1.1.42). Catalysed by isocitrate dehydrogenase: J4G43_034360. Then: Oxalosuccinate <=> 2-Oxoglutarate + CO2 (R00268, EC 1.1.1.42). Catalysed by isocitrate dehydrogenase: J4G43_034360. Alternatively: Isocitrate + NADP+ <=> 2-Oxoglutarate + CO2 + NADPH + H+ (R00267, EC 1.1.1.42). Catalysed by isocitrate dehydrogenase: J4G43_034360.
4. 2-Oxoglutarate + Enzyme N6-(lipoyl)lysine => [Dihydrolipoyllysine-residue succinyltransferase] S-succinyldihydrolipoyllysine. 2-Oxoglutarate + Thiamin diphosphate <=> 3-Carboxy-1-hydroxypropyl-ThPP + CO2 (R00621, EC 1.2.4.2). Catalysed by 2-oxoglutarate dehydrogenase E1 component: J4G43_002130. Then: 3-Carboxy-1-hydroxypropyl-ThPP + Enzyme N6-(lipoyl)lysine <=> [Dihydrolipoyllysine-residue succinyltransferase] S-succinyldihydrolipoyllysine + Thiamin diphosphate (R03316, EC 1.2.4.2). Catalysed by 2-oxoglutarate dehydrogenase E1 component: J4G43_002130. Alternatively: 2-Oxoglutarate + Enzyme N6-(lipoyl)lysine <=> [Dihydrolipoyllysine-residue succinyltransferase] S-succinyldihydrolipoyllysine + CO2 (R01700, EC 1.2.4.2). Catalysed by 2-oxoglutarate dehydrogenase E1 component: J4G43_002130.
5. [Dihydrolipoyllysine-residue succinyltransferase] S-succinyldihydrolipoyllysine => Succinyl-CoA + Enzyme N6-(dihydrolipoyl)lysine. Succinyl-CoA + Enzyme N6-(dihydrolipoyl)lysine <=> CoA + [Dihydrolipoyllysine-residue succinyltransferase] S-succinyldihydrolipoyllysine (R02570, EC 2.3.1.61). Catalysed by 2-oxoglutarate dehydrogenase E2 component (dihydrolipoamide succinyltransferase): odhB (J4G43_002135).
6. Enzyme N6-(dihydrolipoyl)lysine => Enzyme N6-(lipoyl)lysine. Enzyme N6-(dihydrolipoyl)lysine + NAD+ <=> Enzyme N6-(lipoyl)lysine + NADH + H+ (R07618, EC 1.8.1.4). Catalysed by dihydrolipoyl dehydrogenase: lpdA (J4G43_002150), lpdA (J4G43_028915).
* Alternative to steps 4-5: 2-Oxoglutarate <=> Succinyl-CoA. 2 Reduced ferredoxin + Succinyl-CoA + CO2 + 2 H+ <=> 2 Oxidized ferredoxin + 2-Oxoglutarate + CoA (R01197, EC 1.2.7.11, 1.2.7.3). Catalysed by 2-oxoglutarate/2-oxoacid ferredoxin oxidoreductase subunit alpha: J4G43_041525; 2-oxoglutarate/2-oxoacid ferredoxin oxidoreductase subunit beta: J4G43_041530.
7. Succinyl-CoA <=> Succinate. ATP + Succinate + CoA <=> ADP + Orthophosphate + Succinyl-CoA (R00405, EC 6.2.1.5). Catalysed by succinyl-CoA synthetase alpha subunit: sucD (J4G43_002125); succinyl-CoA synthetase beta subunit: sucC (J4G43_002115).
8. Succinate <=> Fumarate. Quinone + Succinate <=> Hydroquinone + Fumarate (R02164, EC 1.3.5.1). Catalysed by succinate dehydrogenase flavoprotein subunit: sdhA (J4G43_001790); succinate dehydrogenase iron-sulfur subunit: J4G43_001785; succinate dehydrogenase cytochrome b subunit: sdhC (J4G43_001800); succinate dehydrogenase membrane anchor subunit: sdhD (J4G43_001795).
9. Fumarate <=> (S)-Malate. (S)-Malate <=> Fumarate + H2O (R01082, EC 4.2.1.2). Catalysed by fumarate hydratase, class I: J4G43_034765; fumarate hydratase, class II: fumC (J4G43_038740).
10. (S)-Malate => Oxaloacetate. (S)-Malate + NAD+ <=> Oxaloacetate + NADH + H+ (R00342, EC 1.1.1.37). Catalysed by malate dehydrogenase: mdh (J4G43_002110). Alternatively: (S)-Malate + Quinone <=> Oxaloacetate + Hydroquinone (R00361, EC 1.1.5.4). Catalysed by malate dehydrogenase (quinone): mqo (J4G43_019670).

## Glyoxylate cycle (module M00012, complete in this genome)
1. Acetyl-CoA + Oxaloacetate <=> Citrate. Reaction R00351 (gltA, J4G43_050240, J4G43_050245), as in step 1 of module M00009.
2. Citrate => cis-Aconitate. Reaction R01325 (acnA), as in step 2 of module M00009.
3. cis-Aconitate => Isocitrate. Reaction R01900 (acnA), as in step 2 of module M00009.
4. Isocitrate => Glyoxylate. Isocitrate <=> Succinate + Glyoxylate (R00479, EC 4.1.3.1). Catalysed by isocitrate/methylisocitrate lyase: J4G43_013455.
5. Acetyl-CoA + Glyoxylate <=> (S)-Malate. (S)-Malate + CoA <=> Acetyl-CoA + H2O + Glyoxylate (R00472, EC 2.3.3.9). Catalysed by malate synthase: J4G43_046445.
6. (S)-Malate <=> Oxaloacetate. Reaction R00342 (mdh), as in step 10 of module M00009.

## Glycine cleavage system (module M00621, complete in this genome)
1. Glycine + Lipoylprotein <=> [Protein]-S8-aminomethyldihydrolipoyllysine + CO2 (R03425, EC 1.4.4.2). Catalysed by glycine cleavage system P protein (glycine dehydrogenase): gcvP (J4G43_034390).
2. [Protein]-S8-aminomethyldihydrolipoyllysine + Tetrahydrofolate <=> Dihydrolipoylprotein + 5,10-Methylenetetrahydrofolate + Ammonia (R04125, EC 2.1.2.10). Catalysed by glycine cleavage system T protein (aminomethyltransferase): gcvT (J4G43_034380).
3. Dihydrolipoylprotein => Lipoylprotein. Dihydrolipoylprotein + NAD+ <=> Lipoylprotein + NADH + H+ (R03815, EC 1.8.1.4). Catalysed by dihydrolipoyl dehydrogenase: lpdA.
4. From the substrate of step 2: Glycine + Tetrahydrofolate => Ammonia + 5,10-Methylenetetrahydrofolate. Glycine + Tetrahydrofolate + NAD+ <=> 5,10-Methylenetetrahydrofolate + Ammonia + CO2 + NADH + H+ (R01221, EC 1.4.1.27). Catalysed by glycine cleavage system P protein (glycine dehydrogenase): gcvP; dihydrolipoyl dehydrogenase: lpdA; glycine cleavage system T protein (aminomethyltransferase): gcvT; glycine cleavage system H protein: gcvH (J4G43_034385).

## Serine biosynthesis, glycerate-3P => serine (module M00020, complete in this genome)
1. 3-Phospho-D-glycerate => 3-Phosphonooxypyruvate. 3-Phospho-D-glycerate + NAD+ <=> 3-Phosphonooxypyruvate + NADH + H+ (R01513, EC 1.1.1.95). Catalysed by D-3-phosphoglycerate dehydrogenase / 2-oxoglutarate reductase: serA (J4G43_004555), serA (J4G43_008985), J4G43_010095, J4G43_016710, J4G43_018360, J4G43_027420, J4G43_038885, J4G43_041965.
2. 3-Phosphonooxypyruvate => O-Phospho-L-serine. O-Phospho-L-serine + 2-Oxoglutarate <=> 3-Phosphonooxypyruvate + L-Glutamate (R04173, EC 2.6.1.52). Catalysed by phosphoserine aminotransferase: J4G43_008980.
3. O-Phospho-L-serine => L-Serine. O-Phospho-L-serine + H2O <=> L-Serine + Orthophosphate (R00582, EC 3.1.3.3). Catalysed by phosphoserine phosphatase: serB (J4G43_038665).

## Propanoyl-CoA metabolism, propanoyl-CoA => succinyl-CoA (module M00741, complete in this genome)
1. Propanoyl-CoA => (S)-Methylmalonyl-CoA. ATP + Propanoyl-CoA + HCO3- <=> ADP + Orthophosphate + (S)-Methylmalonyl-CoA (R01859, EC 6.4.1.3). Catalysed by propionyl-CoA carboxylase alpha subunit: J4G43_031805; propionyl-CoA carboxylase beta subunit: J4G43_032155.
2. (S)-Methylmalonyl-CoA => (R)-Methylmalonyl-CoA. (R)-Methylmalonyl-CoA <=> (S)-Methylmalonyl-CoA (R02765, EC 5.1.99.1). Catalysed by methylmalonyl-CoA/ethylmalonyl-CoA epimerase: mce (J4G43_029600).
3. (R)-Methylmalonyl-CoA <=> Succinyl-CoA (R00833, EC 5.4.99.2). Catalysed by methylmalonyl-CoA mutase: scpA (J4G43_017370), J4G43_017380.

## Cysteine biosynthesis, serine => cysteine (module M00021, complete in this genome)
1. L-Serine => O-Acetyl-L-serine. L-Serine + Acetyl-CoA <=> O-Acetyl-L-serine + CoA (R00586, EC 2.3.1.30). Catalysed by serine O-acetyltransferase: J4G43_013040, J4G43_017900, J4G43_020290, cysE (J4G43_033495).
2. O-Acetyl-L-serine + Hydrogen sulfide => L-Cysteine. O-Acetyl-L-serine + Hydrogen sulfide <=> L-Cysteine + Acetate (R00897, EC 2.5.1.47). Catalysed by cysteine synthase: J4G43_025970, cysK (J4G43_028300).

## Phosphate acetyltransferase-acetate kinase pathway, acetyl-CoA => acetate (module M00579, complete in this genome)
1. Acetyl-CoA <=> Acetyl phosphate. Acetyl-CoA + Orthophosphate <=> CoA + Acetyl phosphate (R00230, EC 2.3.1.8). Catalysed by phosphate acetyltransferase: J4G43_027275.
2. Acetyl phosphate <=> Acetate. ATP + Acetate <=> ADP + Acetyl phosphate (R00315, EC 2.7.2.1). Catalysed by acetate kinase: J4G43_013865, J4G43_027270, J4G43_037565.

## CAM (Crassulacean acid metabolism), light (module M00169, complete in this genome)
1. (S)-Malate <=> Pyruvate + CO2. (S)-Malate + NADP+ <=> Pyruvate + CO2 + NADPH + H+ (R00216, EC 1.1.1.40). Catalysed by malate dehydrogenase (oxaloacetate-decarboxylating)(NADP+): J4G43_023570, J4G43_038485.
2. Pyruvate => Phosphoenolpyruvate. ATP + Pyruvate + Orthophosphate <=> AMP + Phosphoenolpyruvate + Diphosphate (R00206, EC 2.7.9.1). Catalysed by pyruvate, orthophosphate dikinase: ppdK (J4G43_013995).

## Reductive citrate cycle (Arnon-Buchanan cycle) (module M00173, partly present)
1. Acetyl-CoA <=> Pyruvate. 2 Reduced ferredoxin + Acetyl-CoA + CO2 + 2 H+ <=> 2 Oxidized ferredoxin + Pyruvate + CoA (R01196, EC 1.2.7.11). Catalysed by 2-oxoglutarate/2-oxoacid ferredoxin oxidoreductase subunit alpha: J4G43_041525; 2-oxoglutarate/2-oxoacid ferredoxin oxidoreductase subunit beta: J4G43_041530.
2. Pyruvate => Phosphoenolpyruvate. Reaction R00206 (ppdK), as in step 2 of module M00169.
3. Phosphoenolpyruvate => Oxaloacetate. Orthophosphate + Oxaloacetate <=> H2O + Phosphoenolpyruvate + CO2 (R00345, EC 4.1.1.31). Catalysed by phosphoenolpyruvate carboxylase: ppc (J4G43_016890).
4. Oxaloacetate <=> (S)-Malate. Reaction R00342 (mdh), as in step 10 of module M00009.
5. (S)-Malate <=> Fumarate. Reaction R01082 (J4G43_034765, fumC), as in step 9 of module M00009.
6. Fumarate <=> Succinate. Reaction R02164 (sdhA, J4G43_001785, sdhC, sdhD), as in step 8 of module M00009.
7. Succinate <=> Succinyl-CoA. Reaction R00405 (sucD, sucC), as in step 7 of module M00009.
8. Succinyl-CoA <=> 2-Oxoglutarate. Reaction R01197 (J4G43_041525, J4G43_041530), as in the alternative to steps 4-5 of module M00009.
9. 2-Oxoglutarate <=> Isocitrate. Reaction R00267 (J4G43_034360), as in step 3 of module M00009.
10. Isocitrate => cis-Aconitate. Reaction R01900 (acnA), as in step 2 of module M00009.
11. cis-Aconitate => Citrate. Reaction R01325 (acnA), as in step 2 of module M00009.
12. Citrate => (3S)-Citryl-CoA. Reaction R01322. No gene is listed for this step.
13. (3S)-Citryl-CoA => Oxaloacetate + Acetyl-CoA. Reaction R00354. No gene is listed for this step.

## Photorespiration (module M00532, partly present)
1. D-Ribulose 1,5-bisphosphate => 2-Phosphoglycolate + 3-Phospho-D-glycerate. D-Ribulose 1,5-bisphosphate + Oxygen <=> 3-Phospho-D-glycerate + 2-Phosphoglycolate (R03140, EC 4.1.1.39). Catalysed by ribulose-bisphosphate carboxylase large chain: J4G43_014270; ribulose-bisphosphate carboxylase small chain: J4G43_014275.
2. 2-Phosphoglycolate => Glycolate. Reaction R01334. No gene is listed for this step.
3. Glycolate + Oxygen => Glyoxylate + Hydrogen peroxide. Reaction R00475. No gene is listed for this step.
4. Hydrogen peroxide => Oxygen. 2 Hydrogen peroxide <=> Oxygen + 2 H2O (R00009, EC 1.11.1.6). Catalysed by catalase: J4G43_004250, J4G43_019610, J4G43_019885.
5. From the product of step 3: Glyoxylate + L-Glutamate => 2-Oxoglutarate + Glycine. Glycine + 2-Oxoglutarate <=> Glyoxylate + L-Glutamate (R00372, EC 2.6.1.44). Catalysed by alanine-glyoxylate transaminase / serine-glyoxylate transaminase / serine-pyruvate transaminase: J4G43_003385, J4G43_035975, J4G43_035985.
* Alternative to step 5: Glyoxylate => Glycine. L-Alanine + Glyoxylate <=> Pyruvate + Glycine (R00369, EC 2.6.1.44). Catalysed by alanine-glyoxylate transaminase / serine-glyoxylate transaminase / serine-pyruvate transaminase: J4G43_003385, J4G43_035975, J4G43_035985.
6. Glycine => L-Serine. 5,10-Methylenetetrahydrofolate + Glycine + H2O <=> Tetrahydrofolate + L-Serine (R00945, EC 2.1.2.1). Catalysed by glycine hydroxymethyltransferase: J4G43_030470.
7. L-Serine + Glyoxylate <=> Hydroxypyruvate + Glycine (R00588, EC 2.6.1.45). Catalysed by alanine-glyoxylate transaminase / serine-glyoxylate transaminase / serine-pyruvate transaminase: J4G43_003385, J4G43_035975, J4G43_035985.
8. Hydroxypyruvate => D-Glycerate. Reaction R01388 or R01392. No gene is listed for this step.
9. D-Glycerate => 3-Phospho-D-glycerate. Reaction R01514. No gene is listed for this step.
10. From the product of step 7: Glycine => Ammonia. Reaction R01221 (gcvP, lpdA, gcvT, gcvH), as in step 4 of module M00621.

## Semi-phosphorylative Entner-Doudoroff pathway, gluconate => glycerate-3P (module M00308, partly present)
1. D-Gluconic acid => 2-Dehydro-3-deoxy-D-gluconate. Reaction R01538. No gene is listed for this step.
2. 2-Dehydro-3-deoxy-D-gluconate => 2-Dehydro-3-deoxy-6-phospho-D-gluconate. ATP + 2-Dehydro-3-deoxy-D-gluconate <=> ADP + 2-Dehydro-3-deoxy-6-phospho-D-gluconate (R01541, EC 2.7.1.45). Catalysed by 2-dehydro-3-deoxygluconokinase: J4G43_021900.
3. 2-Dehydro-3-deoxy-6-phospho-D-gluconate <=> D-Glyceraldehyde 3-phosphate + Pyruvate (R05605, EC 4.1.2.14). Catalysed by 2-dehydro-3-deoxyphosphogluconate aldolase / (4S)-4-hydroxy-2-oxoglutarate aldolase: eda (J4G43_021905).
4. D-Glyceraldehyde 3-phosphate <=> 3-Phospho-D-glyceroyl phosphate. Reaction R01061 (gap), as in step 3 of module M00165.
5. 3-Phospho-D-glyceroyl phosphate <=> 3-Phospho-D-glycerate. Reaction R01512 (J4G43_046205), as in step 2 of module M00165.

## Further reactions
* Acetyl-CoA => Malonyl-CoA. ATP + Acetyl-CoA + HCO3- <=> ADP + Orthophosphate + Malonyl-CoA (R00742, EC 6.4.1.2). Catalysed by acetyl-CoA carboxylase, biotin carboxylase subunit: accC (J4G43_024690); acetyl-CoA carboxylase carboxyl transferase subunit alpha: J4G43_050290; acetyl-CoA carboxylase carboxyl transferase subunit beta: accD (J4G43_000475); acetyl-CoA carboxylase biotin carboxyl carrier protein: accB (J4G43_024695).
* 3-Hydroxypropionyl-CoA => Propenoyl-CoA. 3-Hydroxypropionyl-CoA <=> Propenoyl-CoA + H2O (R03045, EC 4.2.1.17). Catalysed by 3-hydroxyacyl-CoA dehydrogenase / enoyl-CoA hydratase / 3-hydroxybutyryl-CoA epimerase: J4G43_013330, J4G43_048690.
* 3-Methylfumaryl-CoA => (3S)-Citramalyl-CoA. 3-Methylfumaryl-CoA + H2O <=> (3S)-Citramalyl-CoA (R09282, EC 4.2.1.153). Catalysed by 3-methylfumaryl-CoA hydratase: J4G43_011225.
* Crotonoyl-CoA <=> (S)-3-Hydroxybutanoyl-CoA. (S)-3-Hydroxybutanoyl-CoA <=> Crotonoyl-CoA + H2O (R03026, EC 4.2.1.150, 4.2.1.17). Catalysed by short-chain-enoyl-CoA hydratase: J4G43_026545; 3-hydroxyacyl-CoA dehydrogenase / enoyl-CoA hydratase / 3-hydroxybutyryl-CoA epimerase: J4G43_013330, J4G43_048690.
* (S)-3-Hydroxybutanoyl-CoA <=> Acetoacetyl-CoA. (S)-3-Hydroxybutanoyl-CoA + NAD+ <=> Acetoacetyl-CoA + NADH + H+ (R01975, EC 1.1.1.35). Catalysed by 3-hydroxyacyl-CoA dehydrogenase / enoyl-CoA hydratase / 3-hydroxybutyryl-CoA epimerase: J4G43_013330, J4G43_048690; 3-hydroxyacyl-CoA dehydrogenase: J4G43_046790.
* Acetoacetyl-CoA <=> Acetyl-CoA. 2 Acetyl-CoA <=> CoA + Acetoacetyl-CoA (R00238, EC 2.3.1.16, 2.3.1.9). Catalysed by acetyl-CoA C-acetyltransferase: J4G43_007190, J4G43_008990, J4G43_013325, J4G43_021910, J4G43_022125, J4G43_032070, J4G43_036925, J4G43_046780, J4G43_048685, J4G43_050495.
* Acetoacetyl-CoA <=> (R)-3-Hydroxybutanoyl-CoA. (R)-3-Hydroxybutanoyl-CoA + NADP+ <=> Acetoacetyl-CoA + NADPH + H+ (R01977, EC 1.1.1.36). Catalysed by acetoacetyl-CoA reductase: phbB (J4G43_050490).
* (2S)-Ethylmalonyl-CoA <=> (2R)-Ethylmalonyl-CoA (R09979, EC 5.1.99.1). Catalysed by methylmalonyl-CoA/ethylmalonyl-CoA epimerase: mce.
* D-Glycerate => 2-Phospho-D-glycerate. D-Glycerate + ATP <=> 2-Phospho-D-glycerate + ADP (R08572, EC 2.7.1.165). Catalysed by glycerate 2-kinase: J4G43_046835.
* Acetate => Acetyl-CoA. ATP + Acetate + CoA <=> AMP + Diphosphate + Acetyl-CoA (R00235, EC 6.2.1.1). Catalysed by acetyl-CoA synthetase: acs (J4G43_001485), J4G43_010760, J4G43_022175.
* 10-Formyltetrahydrofolate => 5,10-Methenyltetrahydrofolate. 5,10-Methenyltetrahydrofolate + H2O <=> 10-Formyltetrahydrofolate + H+ (R01655, EC 3.5.4.9). Catalysed by methylenetetrahydrofolate dehydrogenase (NADP+) / methenyltetrahydrofolate cyclohydrolase: folD (J4G43_001625).
* 5,10-Methenyltetrahydrofolate => 5,10-Methylenetetrahydrofolate. 5,10-Methylenetetrahydrofolate + NADP+ <=> 5,10-Methenyltetrahydrofolate + NADPH (R01220, EC 1.5.1.5). Catalysed by methylenetetrahydrofolate dehydrogenase (NADP+) / methenyltetrahydrofolate cyclohydrolase: folD.
* 5,10-Methylenetetrahydrofolate => 5-Methyltetrahydrofolate. 5-Methyltetrahydrofolate + NAD+ <=> 5,10-Methylenetetrahydrofolate + NADH + H+ (R07168, EC 1.5.1.54). Catalysed by methylenetetrahydrofolate reductase (NADH): metF (J4G43_046720).
* 3-Oxopropanoate => Acetyl-CoA. 3-Oxopropanoate + CoA + NAD+ <=> Acetyl-CoA + CO2 + NADH + H+ (R00705, EC 1.2.1.18, 1.2.1.27). Catalysed by malonate-semialdehyde dehydrogenase (acetylating) / methylmalonate-semialdehyde dehydrogenase: J4G43_020460, J4G43_022155.
* 3-Oxopropanoate => Acetyl-CoA. 3-Oxopropanoate + CoA + NADP+ <=> Acetyl-CoA + CO2 + NADPH + H+ (R00706, EC 1.2.1.18). Catalysed by malonate-semialdehyde dehydrogenase (acetylating) / methylmalonate-semialdehyde dehydrogenase: J4G43_020460, J4G43_022155.
* Oxaloacetate => Phosphoenolpyruvate. ATP + Oxaloacetate <=> ADP + Phosphoenolpyruvate + CO2 (R00341, EC 4.1.1.49). Catalysed by phosphoenolpyruvate carboxykinase (ATP): J4G43_048740.
* D-Ribose 5-phosphate <=> 5-Phospho-alpha-D-ribose 1-diphosphate. ATP + D-Ribose 5-phosphate <=> AMP + 5-Phospho-alpha-D-ribose 1-diphosphate (R01049, EC 2.7.6.1). Catalysed by ribose-phosphate pyrophosphokinase: J4G43_008690.
* 2-Oxoglutarate <=> L-Glutamate. L-Glutamate + NADP+ + H2O <=> 2-Oxoglutarate + Ammonia + NADPH + H+ (R00248, EC 1.4.1.3). Catalysed by glutamate dehydrogenase (NAD(P)+): J4G43_022655.
* (Z)-But-2-ene-1,2,3-tricarboxylate <=> (2S,3R)-3-Hydroxybutane-1,2,3-tricarboxylate. (2S,3R)-3-Hydroxybutane-1,2,3-tricarboxylate <=> (Z)-But-2-ene-1,2,3-tricarboxylate + H2O (R04425, EC 4.2.1.99). Catalysed by aconitate hydratase A / 2-methylisocitrate dehydratase: acnA.
* Pyruvate => Acetyl-CoA. Pyruvate + CoA + NAD+ <=> Acetyl-CoA + CO2 + NADH + H+ (R00209, EC 1.2.1.104). Catalysed by pyruvate dehydrogenase E1 component subunit alpha: pdhA (J4G43_028945); pyruvate dehydrogenase E1 component subunit beta: J4G43_028940; pyruvate dehydrogenase E1 component: J4G43_016205; dihydrolipoyl dehydrogenase: lpdA; pyruvate dehydrogenase E2 component (dihydrolipoyllysine-residue acetyltransferase): J4G43_028925.
* (S)-3-Hydroxybutanoyl-CoA <=> Acetoacetyl-CoA. (S)-3-Hydroxybutanoyl-CoA + NADP+ <=> Acetoacetyl-CoA + NADPH + H+ (R01976, EC 1.1.1.157). Catalysed by 3-hydroxybutyryl-CoA dehydrogenase: J4G43_006895, J4G43_036470, J4G43_037180.
* 2-Oxoglutarate => Succinyl-CoA. 2-Oxoglutarate + CoA + NAD+ <=> Succinyl-CoA + CO2 + NADH + H+ (R08549, EC 1.2.1.105). Catalysed by 2-oxoglutarate dehydrogenase E1 component: J4G43_002130; dihydrolipoyl dehydrogenase: lpdA; 2-oxoglutarate dehydrogenase E2 component (dihydrolipoamide succinyltransferase): odhB.
* alpha-D-Glucose 6-phosphate <=> beta-D-Fructose 6-phosphate (R02740, EC 5.3.1.9). Catalysed by transaldolase / glucose-6-phosphate isomerase: J4G43_041600.
* L-Serine => Ammonia + Pyruvate. L-Serine <=> Pyruvate + Ammonia (R00220, EC 4.3.1.19). Catalysed by threonine dehydratase: J4G43_028585, J4G43_035330, J4G43_038650.
* Formate => CO2. Formate + NAD+ <=> H+ + CO2 + NADH (R00519, EC 1.17.1.9). Catalysed by formate dehydrogenase major subunit: J4G43_000740, J4G43_012420, fdhF (J4G43_012735), fdhF (J4G43_018120); formate dehydrogenase iron-sulfur subunit: fdh3B (J4G43_000735), fdh3B (J4G43_012425), J4G43_018125; formate dehydrogenase subunit delta: J4G43_018110; formate dehydrogenase subunit gamma: J4G43_000730, J4G43_012430, J4G43_018130; formate dehydrogenase beta subunit: J4G43_012730.
* D-Gluconic acid => 6-Phospho-D-gluconate. ATP + D-Gluconic acid <=> ADP + 6-Phospho-D-gluconate (R01737, EC 2.7.1.12). Catalysed by gluconokinase: J4G43_041620.
* Formaldehyde => Formate. S-Formylglutathione + H2O <=> Formate + Glutathione (R00527, EC 3.1.2.12). Catalysed by S-formylglutathione hydrolase: fghA (J4G43_036980).
* Formaldehyde => Formate. Glutathione + Formaldehyde <=> S-(Hydroxymethyl)glutathione (R06982, EC 4.4.1.22). Catalysed by S-(hydroxymethyl)glutathione synthase: gfa (J4G43_037145).
* Formaldehyde => Formate. S-(Hydroxymethyl)glutathione + NAD+ <=> S-Formylglutathione + NADH + H+ (R06983, EC 1.1.1.284). Catalysed by S-(hydroxymethyl)glutathione dehydrogenase / alcohol dehydrogenase: J4G43_037140, J4G43_048015.
* Formamide => Formate + Ammonia. Formamide + H2O <=> Formate + Ammonia (R00524, EC 3.5.1.49). Catalysed by formamidase: J4G43_051235.
* Links beta-D-Glucose and D-Glucono-1,5-lactone. beta-D-Glucose + NAD+ <=> D-Glucono-1,5-lactone + NADH + H+ (R01520, EC 1.1.1.47). Catalysed by glucose 1-dehydrogenase: J4G43_009410, J4G43_041920.
* D-Glucono-1,5-lactone => D-Gluconic acid. D-Glucono-1,5-lactone + H2O <=> D-Gluconic acid (R01519, EC 3.1.1.17). Catalysed by gluconolactonase: J4G43_003365, J4G43_016170, J4G43_016215, J4G43_016895, J4G43_019375, J4G43_038265, J4G43_041260.
* Links beta-D-Glucose and D-Glucono-1,5-lactone. beta-D-Glucose + NADP+ <=> D-Glucono-1,5-lactone + NADPH + H+ (R01521, EC 1.1.1.47). Catalysed by glucose 1-dehydrogenase: J4G43_009410, J4G43_041920.

## Modules complete in this genome
* Serine biosynthesis, glycerate-3P => serine (M00020)
* Cysteine biosynthesis, serine => cysteine (M00021)
* Citrate cycle, first carbon oxidation, oxaloacetate => 2-oxoglutarate (M00010)
* Citrate cycle, second carbon oxidation, 2-oxoglutarate => oxaloacetate (M00011)
* Glyoxylate cycle (M00012)
* Glycolysis, core module involving three-carbon compounds (M00002)
* Pentose phosphate pathway (Pentose phosphate cycle) (M00004)
* PRPP biosynthesis, ribose-5P => PRPP (M00005)
* Pentose phosphate pathway, oxidative phase, glucose-6P => ribulose-5P (M00006)
* Glycolysis (Embden-Meyerhof pathway), glucose => pyruvate (M00001)
* Pentose phosphate pathway, non-oxidative phase, fructose-6P => ribose-5P (M00007)
* Citrate cycle (TCA cycle, Krebs cycle) (M00009)
* Propanoyl-CoA metabolism, propanoyl-CoA => succinyl-CoA (M00741)
* Glycine cleavage system (M00621)
* Phosphate acetyltransferase-acetate kinase pathway, acetyl-CoA => acetate (M00579)
* CAM (Crassulacean acid metabolism), dark (M00168)
* Pyruvate oxidation, pyruvate => acetyl-CoA (M00307)
* Reductive pentose phosphate cycle (Calvin cycle) (M00165)
* CAM (Crassulacean acid metabolism), light (M00169)
